Lactobacillus plantarum strain CIF17AN8 (Tjmoutinho/Lactobacillus): genome-scale metabolic model of Lactiplantibacillus plantarum
File 1590.347.xml in the GitHub repository Tjmoutinho/Lactobacillus.

The model has 1100 reactions, 1156 metabolites and 659 genes. Metabolites by compartment: cytosol 1058, extracellular 98.
The model file names no subsystems; reactions are grouped by the subsystem or pathway that their identifiers have in BiGG, VMH, KEGG or MetaCyc, so a group may be only a fragment of its pathway.

Subsystems (reactions, genes):
- Reactions with no subsystem: 285, 243
- Transport: 106, 121
- Exchange and demand reactions: 99, 0
- Purine metabolism: 46, 39
- Pyrimidine metabolism: 42, 39
- Glycolysis / Gluconeogenesis: 21, 44
- Glycine, serine and threonine metabolism: 21, 30
- Arginine and proline metabolism: 20, 16
- Fatty acid biosynthesis: 18, 5
- Cysteine and methionine metabolism: 17, 18
- Galactose metabolism: 16, 20
- Phenylalanine, tyrosine and tryptophan biosynthesis: 16, 15
- Porphyrin and chlorophyll metabolism: 16, 3
- Amino sugar and nucleotide sugar metabolism: 15, 17
- Alanine, aspartate and glutamate metabolism: 14, 20
- Histidine metabolism: 14, 14
- Pentose phosphate pathway: 13, 19
- Pantothenate and CoA biosynthesis: 11, 8
- One carbon pool by folate: 11, 7
- Folate biosynthesis: 10, 8
- Glycerophospholipid metabolism: 10, 11
- Pentose and glucuronate interconversions: 9, 14
- Terpenoid backbone biosynthesis: 9, 11
- Pyruvate metabolism: 9, 16
- Starch and sucrose metabolism: 8, 14
- Propanoate metabolism: 8, 13
- Riboflavin metabolism: 8, 6
- Thiamine metabolism: 8, 7
- Nicotinate and nicotinamide metabolism: 8, 9
- Peptidoglycan biosynthesis: 7, 5
- Lysine biosynthesis: 7, 4
- Vitamin B6 metabolism: 7, 5
- Fructose and mannose metabolism: 7, 11
- Glyoxylate and dicarboxylate metabolism: 7, 7
- Naphthalene degradation: 7, 6
- Ubiquinone and other terpenoid-quinone biosynthesis: 7, 8
- Primary bile acid biosynthesis: 6, 4
- Anthocyanin biosynthesis: 6, 1
- Glutathione metabolism: 5, 5
- Sphingolipid metabolism: 4, 3
- Streptomycin biosynthesis: 4, 6
- Atrazine degradation: 4, 3
- Geraniol degradation: 4, 2
- Steroid biosynthesis: 4, 1
- Retinol metabolism: 4, 6
- Carbon fixation in photosynthetic organisms: 4, 6
- Methane metabolism: 3, 5
- Phenylalanine metabolism: 3, 4
- beta-Alanine metabolism: 3, 3
- Phosphonate and phosphinate metabolism: 3, 3
- Taurine and hypotaurine metabolism: 3, 5
- Inositol phosphate metabolism: 3, 2
- Lysine degradation: 3, 2
- Aminobenzoate degradation: 3, 2
- Valine, leucine and isoleucine degradation: 3, 1
- superpathway of chorismate metabolism: 3, 2
- Drug metabolism - cytochrome P450: 3, 5
- Tryptophan metabolism: 3, 2
- Glycerolipid metabolism: 3, 8
- D-Glutamine and D-glutamate metabolism: 3, 3
- Limonene and pinene degradation: 2, 1
- Ascorbate and aldarate metabolism: 2, 3
- Arachidonic acid metabolism: 2, 1
- Ether lipid metabolism: 2, 1
- Polycyclic aromatic hydrocarbon degradation: 2, 1
- Chloroalkane and chloroalkene degradation: 2, 5
- Fatty Acid Degradation: 2, 5
- D-Alanine metabolism: 2, 2
- Carotenoid biosynthesis: 2, 2
- Glycosphingolipid biosynthesis - ganglio series: 2, 2
- Benzoate degradation: 2, 2
- Zeatin biosynthesis: 2, 1
- Drug metabolism - other enzymes: 2, 2
- Tyrosine metabolism: 2, 8
- Biosynthesis of siderophore group nonribosomal peptides: 1, 1
- S-adenosyl-L-methionine cycle I: 1, 1
- superpathway of purines degradation in plants: 1, 1
- homospermidine biosynthesis: 1, 1
- (aminomethyl)phosphonate degradation: 1, 1
- Tropane, piperidine and pyridine alkaloid biosynthesis: 1, 1
- 2-deoxy-D-glucose 6-phosphate degradation: 1, 1
- pyruvate fermentation to opines: 1, 1
- 2-O-alpha-mannosyl-D-glycerate degradation: 1, 1
- L-proline biosynthesis II (from arginine): 1, 4
- poly(ribitol phosphate) wall teichoic acid biosynthesis I (B. subtilis): 1, 1
- fructan biosynthesis: 1, 2
- glycerol degradation I: 1, 5
- citrate lyase activation: 1, 1
- Clavulanic acid biosynthesis: 1, 2
- Synthesis and degradation of ketone bodies: 1, 1
- Lipoic acid metabolism: 1, 2
- succinoglycan biosynthesis: 1, 2
- Flavone and flavonol biosynthesis: 1, 2
- Butanoate metabolism: 1, 1
- rubber biosynthesis: 1, 1
- Nitrogen metabolism: 1, 1
- sophoraflavanone G biosynthesis: 1, 1
- galactitol degradation: 1, 1
- glycerol degradation V: 1, 4
- heterolactic fermentation: 1, 2
- ATP biosynthesis: 1, 4
- Citrate cycle (TCA cycle): 1, 1
- Lipopolysaccharide biosynthesis: 1, 1
- superpathway of methylglyoxal degradation: 1, 2
- aerobic respiration I (cytochrome c): 1, 1
- dibenzothiophene desulfurization: 1, 3
- lactose degradation II: 1, 1
- Cyanoamino acid metabolism: 1, 1
- ophiobolin F biosynthesis: 1, 3
- Metabolism of xenobiotics by cytochrome P450: 1, 5
- L-methionine salvage from L-homocysteine: 1, 1
- L-lysine biosynthesis V: 1, 1
- Sesquiterpenoid and triterpenoid biosynthesis: 1, 1
- Styrene degradation: 1, 1
- C5-Branched dibasic acid metabolism: 1, 1
- sedoheptulose bisphosphate bypass: 1, 3
- pentose phosphate pathway (oxidative branch) I: 1, 1
- superpathway of pentose and pentitol degradation: 1, 1
- superpathway of ergosterol biosynthesis I: 1, 0
- enterobacterial common antigen biosynthesis: 1, 0
- L-isoleucine degradation I: 1, 0
- L-leucine degradation I: 1, 0

Biomass reaction GramPositiveBiomass auto biomass: 41.2914 ATP + 0.00793966 NAD + 0.00793966 NADP + 0.00793966 CoA + 0.00793966 FAD + 0.00793966 Pyridoxal phosphate + 0.00793966 S-Adenosyl-L-methionine + 0.261005 L-Glutamate + 0.00793966 Heme + 0.00793966 Mn2+ + 0.409331 Glycine + 0.00793966 Zn2+ + 0.267561 L-Alanine + 0.0424026 GTP + 0.323695 L-Lysine + 0.148326 L-Aspartate + 0.00793966 GSH + 0.00793966 Sulfate + 0.193398 L-Arginine + 0.0261242 CTP + 0.261005 L-Glutamine + 0.216753 L-Serine + 0.00793966 TPP + 0.00793966 Cu2+ + 0.113498 L-Methionine + 0.0282247 UTP + 0.00793966 Ca2+ + 0.0544956 L-Tryptophan + 0.176189 L-Phenylalanine + 41.257 H+ + 0.11104 L-Tyrosine + 0.056954 L-Cysteine + 0.00793966 Tetrahydrofolate + 0.00793966 Cl- + 0.34746 L-Leucine + 0.0147462 dATP + 0.00793966 Putrescine + 0.0819482 L-Histidine + 0.161028 L-Proline + 0.148326 L-Asparagine + 0.00793966 Co2+ + 0.307716 L-Valine + 0.186842 L-Threonine + 0.00793966 Calomide + 0.00793966 10-Formyltetrahydrofolate + 0.00793966 K+ + 0.00793966 Riboflavin + 0.0121286 dGTP + 0.00793966 Mg + 0.00793966 Spermidine + 0.270429 L-Isoleucine + 0.00793966 5-Methyltetrahydrofolate + 0.0121286 dCTP + 0.0147462 TTP + 0.00793966 Siroheme + 0.00180606 Bactoprenyl diphosphate + 0.00793966 Fe2+ + 0.00793966 fe3 + 0.00180606 tcam + 0.00793966 ACP + 0.00793966 2-Demethylmenaquinone 8 + 0.00793966 Menaquinone 8 + 0.00858713 phosphatidylethanolamine dioctadecanoyl + 0.00858713 Phosphatidylglycerol dioctadecanoyl + 0.00793966 Ubiquinone-8 + 0.00180606 Peptidoglycan polymer (n subunits) + 0.00180606 glycerol teichoic acid (n=45), linked, unsubstituted + 0.00180606 glycerol teichoic acid (n=45), linked, D-ala substituted + 0.00180606 glycerol teichoic acid (n=45), linked, glucose substituted + 0.00858713 Diisoheptadecanoylphosphatidylethanolamine + 0.00858713 Dianteisoheptadecanoylphosphatidylethanolamine + 0.00858713 Diisoheptadecanoylphosphatidylglycerol + 0.00858713 Dianteisoheptadecanoylphosphatidylglycerol + 0.00180606 Stearoyllipoteichoic acid (n=24), linked, unsubstituted + 0.00180606 Isoheptadecanoyllipoteichoic acid (n=24), linked, unsubstituted + 0.00180606 Anteisoheptadecanoyllipoteichoic acid (n=24), linked, unsubstituted + 0.00180606 Stearoyllipoteichoic acid (n=24), linked, glucose substituted + 0.00180606 Isoheptadecanoyllipoteichoic acid (n=24), linked, glucose substituted + 0.00180606 Anteisoheptadecanoyllipoteichoic acid (n=24), linked, glucose substituted + 0.00180606 Stearoyllipoteichoic acid (n=24), linked, N-acetyl-D-glucosamine + 0.00180606 Isoheptadecanoyllipoteichoic acid (n=24), linked, N-acetyl-D-glucosamine + 0.00180606 Anteisoheptadecanoyllipoteichoic acid (n=24), linked, N-acetyl-D-glucosamine + 0.00180606 Stearoyllipoteichoic acid (n=24), linked, D-alanine substituted + 0.00180606 Isoheptadecanoyllipoteichoic acid (n=24), linked, D-alanine substituted + 0.00180606 Anteisoheptadecanoyllipoteichoic acid (n=24), linked, D-alanine substituted + 0.00858713 Stearoylcardiolipin (B. subtilis) + 0.00858713 Isoheptadecanoylcardiolipin (B. subtilis) + 0.00858713 Anteisoheptadecanoylcardiolipin (B. subtilis) + Protein biosynthesis + DNA replication + RNA transcription => 45.354 H2O + 41.257 ADP + 41.2491 Phosphate + 0.184896 PPi + 0.00793966 Dimethylbenzimidazole + 0.00793966 Cobinamide + Biomass + 0.00793966 apo-ACP + 0.00722423 Peptidoglycan polymer (n-1 subunits)